Squalene and cholesterol synthesis in Streptococcus agalactiae GB00865
Subsystem of AGORA2 Streptococcus agalactiae GB00865, a genome-scale metabolic model of Streptococcus agalactiae GB00865, version 2.01. It holds 7 reactions and 14 genes.

1. (2E,6E)-farnesyl-diphosphate diphosphate-lyase(alpha-farnesene-forming)
   Farnesyl diphosphate ⇌ alpha-Farnesene + Diphosphate  (cytosol)
   Genes: SAG0341_RS121485 or WP_001269904.1

2. Hydroxymethylglutaryl CoA reductase (ir), EC 1.1.1.88
   2 H+ + Hydroxymethylglutaryl-CoA + 2 NADH → CoA + (R)-mevalonate + 2 NAD+  (cytosol)
   Genes: SAG0341_RS121790

3. Mevalonate Kinase (ATP) Cytosol
   ATP + (R)-mevalonate → (R)-5-phosphonatomevalonate(3-) + ADP + H+  (cytosol)
   Genes: (SAG0341_RS121745 or WP_000659719.1) or (WP_000164273.1 or SAG0341_RS120190)

4. Phosphomevalonate Kinase, Cytosol
   (R)-5-phosphonatomevalonate(3-) + ATP → (R)-5-Diphosphomevalonate + ADP  (cytosol)
   Genes: WP_000241525.1 or SAG0341_RS121755

5. Diphosphomevalonate Decarboxylase, Cytosol
   (R)-5-Diphosphomevalonate + ATP → ADP + CO2 + Isopentenyl diphosphate + phosphate  (cytosol)
   Genes: WP_000348821.1 or SAG0341_RS121750

6. Isopentenyl-Diphosphate D-Isomerase, EC 5.3.3.2
   Isopentenyl diphosphate ⇌ Dimethylallyl diphosphate  (cytosol)
   Genes: SAG0341_RS121760

7. Hydroxymethylglutaryl CoA synthase, EC 2.3.3.10
   CoA + H+ + Hydroxymethylglutaryl-CoA ⇌ Acetoacetyl-CoA + Acetyl-CoA + H2O  (cytosol)
   Genes: WP_001244953.1 or SAG0341_RS121795